One subsystem of A2M03 (sirno/niche_expansion_data), a genome-scale metabolic model of an organism or community that the file does not name: 18 reactions and 14 genes.
The model file names no subsystems; reactions are grouped by the subsystem or pathway that their identifiers have in BiGG, VMH, KEGG or MetaCyc, so a group may be only a fragment of its pathway.

- S-Adenosyl-L-homocysteine + H2O ⇌ Adenosine + L-Homocysteine in the cytosol. Adenosylhomocysteinase (EC 3.3.1.1), encoded by SEED_fig_6666666_304714_peg_3544.
- L-Homocysteine + L-Serine → L-Cystathionine + H2O in the cytosol. Cystathionine beta synthase (EC 4.2.1.22), encoded by SEED_fig_6666666_304714_peg_1531 or SEED_fig_6666666_304714_peg_2286.
- L-Cystathionine + H2O → 2-Oxobutanoate + L-Cysteine + Ammonium in the cytosol. Cystathionine g lyase (EC 4.4.1.1), encoded by SEED_fig_6666666_304714_peg_3452.
- L-Cysteine + O Acetyl L homoserine → Acetate + L-Cystathionine + H+ in the cytosol. Metb1 (EC 2.5.1.48), encoded by SEED_fig_6666666_304714_peg_3452.
- L-Cysteine + O-Succinyl-L-homoserine → L-Cystathionine + H+ + Succinate in the cytosol. O-succinylhomoserine lyase (L-cysteine) (EC 2.5.1.48), encoded by SEED_fig_6666666_304714_peg_3452 or (SEED_fig_6666666_304714_peg_2765 and SEED_fig_6666666_304714_peg_3452).
- 5-Methyltetrahydrofolate + L-Homocysteine → H+ + L-Methionine + 5,6,7,8-Tetrahydrofolate in the cytosol. Methionine synthase (EC 2.1.1.13), encoded by SEED_fig_6666666_304714_peg_180 or SEED_fig_6666666_304714_peg_2753.
- ATP + H2O + L-Methionine → S-Adenosyl-L-methionine + Phosphate + Diphosphate in the cytosol. Methionine adenosyltransferase (EC 2.5.1.6), encoded by SEED_fig_6666666_304714_peg_2768.
- H2O + L-Methionine → 2-Oxobutanoate + Ammonium + Methanethiol in the cytosol. Methionine g lyase (EC 4.4.1.11), encoded by SEED_fig_6666666_304714_peg_2765.
- Hydrogen peroxide + L-Methionine → H2O + L-Methionine Sulfoxide in the cytosol. Methionine oxidation (spontaneous), spontaneous (no gene).
- L-Methionine Sulfoxide + Reduced thioredoxin → H2O + L-Methionine + Oxidized thioredoxin in the cytosol. L-methionine-S-oxide reductase (EC 1.8.4.14), encoded by SEED_fig_6666666_304714_peg_1842 or SEED_fig_6666666_304714_peg_3724 or SEED_fig_6666666_304714_peg_3923 or (SEED_fig_6666666_304714_peg_1842 and SEED_fig_6666666_304714_peg_3923).
- Hydrogen peroxide + L-Methionine → H2O + L-methionine-R-sulfoxide in the cytosol. Methionine oxidation 2 (spontaneous), spontaneous (no gene).
- L-methionine-R-sulfoxide + Reduced thioredoxin → H2O + L-Methionine + Oxidized thioredoxin in the cytosol. L-methionine-R-sulfoxide reductase (EC 1.8.4.14), encoded by SEED_fig_6666666_304714_peg_1842 or SEED_fig_6666666_304714_peg_3725 or SEED_fig_6666666_304714_peg_577 or (SEED_fig_6666666_304714_peg_1842 and SEED_fig_6666666_304714_peg_3725).
- 5-Methyltetrahydrofolate + L-Homocysteine → L-Methionine + 5,6,7,8-Tetrahydrofolate in the cytosol. METS (EC 2.1.1.13), encoded by SEED_fig_6666666_304714_peg_180 or SEED_fig_6666666_304714_peg_2753.
- Acetyl-CoA + L-Homoserine ⇌ Coenzyme A + O Acetyl L homoserine in the cytosol. Homoserine O trans acetylase (EC 2.3.1.31), encoded by SEED_fig_6666666_304714_peg_2767.
- Hydrogen sulfide + O Acetyl L homoserine → Acetate + H+ + L-Homocysteine in the cytosol. O acetylhomoserine  thiol  lyase (EC 2.5.1.49), encoded by SEED_fig_6666666_304714_peg_2767 or SEED_fig_6666666_304714_peg_3452.
- L-Homoserine + Succinyl-CoA → Coenzyme A + O-Succinyl-L-homoserine in the cytosol. Homoserine O-succinyltransferase (EC 2.3.1.46), no gene assigned.
- Hydrogen sulfide + O-Succinyl-L-homoserine → H+ + L-Homocysteine + Succinate in the cytosol. O-succinylhomoserine lyase (H2S) (EC 2.5.1.48), encoded by SEED_fig_6666666_304714_peg_2767 or SEED_fig_6666666_304714_peg_3452.
- H2O + O-Succinyl-L-homoserine → 2-Oxobutanoate + H+ + Ammonium + Succinate in the cytosol. O succinylhomoserine lyase  elimination   reversible (EC 4.2.99.9), encoded by SEED_fig_6666666_304714_peg_3452 or (SEED_fig_6666666_304714_peg_2765 and SEED_fig_6666666_304714_peg_3452).

Subsystem: Methionine Metabolism